YL2 (AGStecher/OMM12-Resource): sucrose degradation IV (sucrose phosphorylase)
Organism: Bifidobacterium animalis
13 reactions and 3 genes.

reaction | equation | compartment | EC | gene rule | PMID
sucrose:phosphate alpha-D-glucosyltransferase | Phosphate + Sucrose -> Glucose-1-phosphate + D-Fructose | cytosol | 2.4.1.7 | QQQ89654_1 | -
ATP:D-fructose 6-phosphotransferase | ATP + D-Fructose -> H+ + ADP + D-fructose-6-phosphate | cytosol | 2.7.1.4 | - | -
D-glucose-6-phosphate aldose-ketose-isomerase | D-glucose-6-phosphate <-> D-fructose-6-phosphate | cytosol | 5.3.1.9 | QQQ90637_1 | -
beta-D-Glucose 6-phosphate ketol-isomerase | beta-D-Glucose 6-phosphate <-> D-fructose-6-phosphate | cytosol | 5.3.1.9 | QQQ90637_1 | -
ATP:D-fructose 6-phosphotransferase | ATP + D-Fructose -> H+ + ADP + 6-O-phosphonato-beta-D-fructofuranose | cytosol | 2.7.1.4 | - | -
alpha-D-Glucose 6-phosphate ketol-isomerase | 6-O-phosphonato-alpha-D-glucopyranose <-> 6-O-phosphonato-beta-D-fructofuranose | cytosol | 5.3.1.9 | QQQ90637_1 | -
alpha-D-Glucose 1-phosphate 1,6-phosphomutase | Glucose-1-phosphate <-> D-glucose-6-phosphate | cytosol | 5.4.2.2, 2.7.5.1 | QQQ90512_1 | -
alpha-D-Glucose 6-phosphate ketol-isomerase | D-glucose-6-phosphate <-> beta-D-Glucose 6-phosphate | cytosol | 5.3.1.9 | QQQ90637_1 | -
alpha-D-glucose 1,6-phosphomutase | Glucose-1-phosphate <-> beta-D-Glucose 6-phosphate | cytosol | 5.4.2.2, 2.7.5.1 | QQQ90512_1 | -
D-Ribose 1,5-phosphomutase | Ribose 1-phosphate <-> ribose-5-phosphate | cytosol | 5.4.2.2, 2.7.5.1 | QQQ90512_1 | -
alpha-D-Hexose 1-phosphate 1,6-phosphomutase | alpha-D-Hexose 1-phosphate <-> alpha-D-Hexose 6-phosphate | cytosol | 5.4.2.2, 2.7.5.1 | QQQ90512_1 | -
D-Ribose 1,5-phosphomutase | Ribose 1-phosphate <-> alpha-D-Ribose 5-phosphate | cytosol | 5.4.2.2, 2.7.5.1 | QQQ90512_1 | -
ATP:D-fructose 6-phosphotransferase | ATP + FRUCTOSE -> H+ + ADP + 6-O-phosphonato-beta-D-fructofuranose | cytosol | 2.7.1.4 | - | -

Genes: QQQ90637_1, QQQ89654_1, QQQ90512_1